Methylglyoxal Metabolism in an organism or community that the file does not name
Subsystem of 160 (SBRG/bigg_models), a genome-scale metabolic model of an organism or community that the file does not name. It holds 9 reactions and 8 genes.

- Aminoacetone + O2 + H2O → Hydrogen peroxide + Methylglyoxal + Ammonium in the cytosol. Aminoacetone:oxygen oxidoreductase(deaminating)(flavin-containing) (EC 1.4.3.21, 1.4.3.4, 1.4.3.6), no gene assigned.
- Methylglyoxal + NADPH + H+ → NADP+ + Acetol in the cytosol. Aldose reductase (methylglyoxal) (EC 1.1.1, 1.1.1.-), encoded by SBO_3006 or SBO_0196 or SBO_1312 or SBO_2995.
- H2O + Methylglyoxal → H+ + D-Lactate in the cytosol. Glyoxalase III (EC 4.2.1.130), no gene assigned.
- H+ + NADH + Methylglyoxal → NAD+ + D-Lactaldehyde in the cytosol. D-Lactaldehyde:NAD+ 1-oxidoreductase (EC 1.1.1.78, 1.1.1.79), encoded by SBO_3965.
- H+ + NADH + D-Lactaldehyde ⇌ NAD+ + (R)-Propane-1,2-diol in the cytosol. Lacaldehyde reductase (R-propane-1,2-diol forming) (EC 1.1.1.77), no gene assigned.
- Methylglyoxal + NADPH + H+ → NADP+ + L-Lactaldehyde in the cytosol. L-Lactaldehyde:NADP+ 1-oxidoreductase (EC 1.1.1.283, 1.2.1.49), no gene assigned.
- Reduced glutathione + Methylglyoxal → (R)-S-Lactoylglutathione in the cytosol. Lactoylglutathione lyase (EC 4.4.1.5), encoded by SBO_1484.
- H2O + (R)-S-Lactoylglutathione → Reduced glutathione + D-Lactate + H+ in the cytosol. Hydroxyacylglutathione hydrolase (EC 3.1.2.6), encoded by SBO_0201.
- Dihydroxyacetone phosphate → Phosphate + Methylglyoxal in the cytosol. Methylglyoxal synthase (EC 4.2.3.3), encoded by SBO_2268.